(R)-cysteate degradation in an organism or community that the file does not name
Subsystem of SRR22360839_bin.14 (ParkinsonLab/Chicken_microbiome), a genome-scale metabolic model of an organism or community that the file does not name. It holds 7 reactions and 1 gene.

reaction | equation | compartment | EC | gene rule | PMID
rxn00260_c0: L-Aspartate:2-oxoglutarate aminotransferase | 2-Oxoglutarate + L-Aspartate <-> L-Glutamate + Oxaloacetate | cytosol | 2.6.1.1 | k141_11666_3_1082 | -
rxn00493_c0: L-Phenylalanine:2-oxoglutarate aminotransferase | 2-Oxoglutarate + L-Phenylalanine <-> L-Glutamate + Phenylpyruvate | cytosol | 2.6.1.1, 2.6.1.57, 2.6.1.27 | k141_11666_3_1082 | -
rxn00527_c0: L-Tyrosine:2-oxoglutarate aminotransferase | 2-Oxoglutarate + L-Tyrosine <-> L-Glutamate + p-hydroxyphenylpyruvate | cytosol | 2.6.1.1 | k141_11666_3_1082 | -
rxn00647_c0: L-Cysteine:2-oxoglutarate aminotransferase | 2-Oxoglutarate + L-Cysteine <-> L-Glutamate + Mercaptopyruvate | cytosol | 2.6.1.1 | k141_11666_3_1082 | -
rxn01757_c0: L-Cysteate:2-oxoglutarate aminotransferase | 2-Oxoglutarate + L-Cysteate <-> L-Glutamate + 3-Sulfopyruvate | cytosol | 2.6.1.1 | k141_11666_3_1082 | -
rxn01906_c0: 3-Sulfino-L-alanine:2-oxoglutarate aminotransferase | 2-Oxoglutarate + 3-Sulfinoalanine <-> L-Glutamate + 3-Sulfinopyruvate | cytosol | 2.6.1.1 | k141_11666_3_1082 | -
rxn15507_c0: L-erythro-4-Hydroxyglutamate:2-oxoglutarate aminotransferase | 2-Oxoglutarate + (2S,4R)-2-amino-4-hydroxypentanedioate <-> L-Glutamate + (2R)-2-hydroxy-4-oxopentanedioate | cytosol | 2.6.1.1 | k141_11666_3_1082 | -